Cardiolipin Biosynthesis CL(i-12:0/i-24:0/a-21:0/a-15:0)[rac] (PW519771)

Organism: Homo sapiens
Category: Metabolic

Summary
Cardiolipin (CL) is an important component of the inner mitochondrial membrane where it constitutes about 20% of the total lipid composition. It is essential for the optimal function of numerous enzymes that are involved in mitochondrial energy metabolism (Wikipedia). Cardiolipin biosynthesis occurs mainly in the mitochondria, but there also exists an alternative synthesis route for CDP-diacylglycerol that takes place in the endoplasmic reticulum. This second route may supplement this pathway. All membrane-localized enzymes are coloured dark green in the image. First, dihydroxyacetone phosphate (or glycerone phosphate) from glycolysis is used by the cytosolic enzyme glycerol-3-phosphate dehydrogenase [NAD(+)] to synthesize sn-glycerol 3-phosphate. Second, the mitochondrial outer membrane enzyme glycerol-3-phosphate acyltransferase esterifies an acyl-group to the sn-1 position of sn-glycerol 3-phosphate to form 1-acyl-sn-glycerol 3-phosphate (lysophosphatidic acid or LPA). Third, the enzyme 1-acyl-sn-glycerol-3-phosphate acyltransferase converts LPA into phosphatidic acid (PA or 1,2-diacyl-sn-glycerol 3-phosphate) by esterifying an acyl-group to the sn-2 position of the glycerol backbone. PA is then transferred to the inner mitochondrial membrane to continue cardiolipin synthesis. Fourth, magnesium-dependent phosphatidate cytidylyltransferase catalyzes the conversion of PA into CDP-diacylglycerol. Fifth, CDP-diacylglycerol--glycerol-3-phosphate 3-phosphatidyltransferase synthesizes phosphatidylglycerophosphate (PGP). Sixth, phosphatidylglycerophosphatase and protein-tyrosine phosphatase dephosphorylates PGP to form phosphatidylglycerol (PG). Last, cardiolipin synthase catalyzes the synthesis of cardiolipin by transferring a phosphatidyl group from a second CDP-diacylglycerol to PG. It requires a divalent metal cation cofactor.

Reactions among these elements
1. Dihydroxyacetone phosphate + NADH => Glycerol 3-phosphate + NAD; catalysed by Glycerol-3-phosphate dehydrogenase [NAD(+)], cytoplasmic (GPD1)
2. Isododecanoyl-CoA + Glycerol 3-phosphate => Coenzyme A + LysoPA(i-12:0/0:0); catalysed by Glycerol-3-phosphate acyltransferase (GPAM)
3. LysoPA(i-12:0/0:0) + Isotetracosanoyl-CoA => PA(i-12:0/i-24:0) + Coenzyme A; catalysed by 1-Acyl-sn-glycerol-3-phosphate acyltransferase epsilon (AGPAT5)
4. Cytidine triphosphate + PA(i-12:0/i-24:0) => Pyrophosphate + CDP-DG(i-12:0/i-24:0); catalysed by Phosphatidate cytidylyltransferase 2 (CDS2)
5. CDP-DG(i-12:0/i-24:0) + Glycerol 3-phosphate => PGP(i-12:0/i-24:0) + Cytidine monophosphate; catalysed by CDP-diacylglycerol--glycerol-3-phosphate 3-phosphatidyltransferase, mitochondrial (PGS1)

Proteins
Glycerol-3-phosphate dehydrogenase [NAD(+)], cytoplasmic (GPD1, P21695); 1-Acyl-sn-glycerol-3-phosphate acyltransferase epsilon (AGPAT5, Q9NUQ2); Phosphatidate cytidylyltransferase 2 (CDS2, O95674); CDP-diacylglycerol--glycerol-3-phosphate 3-phosphatidyltransferase, mitochondrial (PGS1, Q32NB8); Phosphatidylglycerophosphatase and protein-tyrosine phosphatase 1 (PTPMT1, Q8WUK0); Cardiolipin synthase (CRLS1, Q9UJA2); Glycerol-3-phosphate acyltransferase

Genes in the diagram
GPAM

Metabolites
CDP-DG(a-21:0/a-15:0); CDP-DG(i-12:0/i-24:0); Coenzyme A; Cytidine monophosphate; Cytidine triphosphate; Dihydroxyacetone phosphate; Glycerol 3-phosphate; Hydrogen Ion; Isododecanoyl-CoA; Isotetracosanoyl-CoA; LysoPA(i-12:0/0:0); NAD; NADH; PA(i-12:0/i-24:0); PG(16:0/16:0); PGP(i-12:0/i-24:0); Phosphate; Pyrophosphate; Water

References
PMID 16678169, PMID 21173190, PMID 22409430, PMID 16460752, PMID 18238778